Alternate Carbon Metabolism in an organism or community that the file does not name
Subsystem of GintestinalisAssemblageBGS_B (maureencarey/paradigm), a genome-scale metabolic model of an organism or community that the file does not name. It holds 33 reactions and 31 genes.
The model file names no subsystems; reactions are grouped by the subsystem or pathway that their identifiers have in BiGG, VMH, KEGG or MetaCyc, so a group may be only a fragment of its pathway.

- H+ + Nicotinamide adenine dinucleotide - reduced + O2 + Phenylpropanoate => Cis-3-(3-carboxyethyl)-3,5-cyclohexadiene-1,2-diol + Nicotinamide adenine dinucleotide in the cytosol. Phenylpropanoate Dioxygenase (EC 1.14.12.19), encoded by GSB_33769-t26_1-p1.
- Methanol + Nicotinamide adenine dinucleotide => Formaldehyde + H+ + Nicotinamide adenine dinucleotide - reduced in the cytosol. Alcohol dehydrogenase (methanol) (EC 1.1.1.244), encoded by GSB_13350-t26_1-p1.
- D Arabinose => D-Ribulose in the cytosol. L-fucose isomerase (EC 5.3.1.3), encoded by GSB_153180-t26_1-p1.
- Dihydroxyacetone + Phosphoenolpyruvate => Dihydroxyacetone phosphate + Pyruvate in the cytosol. Dihydroxyacetone phosphotransferase (EC 2.7.1.121), encoded by GSB_9909-t26_1-p1.
- 2-Deoxy-D-ribose 5-phosphate => Acetaldehyde + Glyceraldehyde 3-phosphate in the cytosol. Deoxyribose-phosphate aldolase (EC 4.1.2.4), encoded by GSB_15127-t26_1-p1.
- D-Tagatose 1,6-biphosphate => Dihydroxyacetone phosphate + Glyceraldehyde 3-phosphate in the cytosol. Tagatose-bisphosphate aldolase (EC 4.1.2.40), encoded by GSB_11043-t26_1-p1.
- Butanol + Nicotinamide adenine dinucleotide => Butanal + H+ + Nicotinamide adenine dinucleotide - reduced in the cytosol. Alcohol dehydrogenase (butanol) (EC 1.1.1.-), encoded by GSB_13350-t26_1-p1 or GSB_93358-t26_1-p1.
- Trans-Cinnamate + H+ + Nicotinamide adenine dinucleotide - reduced + O2 => Cis-3-(3-carboxyethenyl)-3,5-cyclohexadiene-1,2-diol + Nicotinamide adenine dinucleotide in the cytosol. Cinnamate dioxygenase (EC 1.14.12.19), encoded by GSB_33769-t26_1-p1.
- 2,5-diketo-D-gluconate + H+ + Nicotinamide adenine dinucleotide phosphate - reduced => 2-Dehydro-L-gulonate + Nicotinamide adenine dinucleotide phosphate in the cytosol. 2,5-diketo-D-gluconate reductase, encoded by GSB_151884-t26_1-p1 or GSB_153001-t26_1-p1 or GSB_155545-t26_1-p1 or GSB_7260-t26_1-p1 or GSB_9008-t26_1-p1.
- D-Glucosamine 6-phosphate + H2O => D-Fructose 6-phosphate + Ammonium in the cytosol. Glucosamine-6-phosphate deaminase (EC 3.5.99.6), encoded by GSB_10829-t26_1-p1.
- 2-Phosphoglycolate + H2O => Glycolate + Phosphate in the cytosol. Phosphoglycolate phosphatase (EC 3.1.3.18), encoded by GSB_14841-t26_1-p1 or GSB_150497-t26_1-p1.
- UDPglucose => UDPgalactose in the cytosol. UDPglucose 4-epimerase (EC 5.1.3.2), encoded by GSB_7982-t26_1-p1.
- D-Glyceraldehyde + H+ + Nicotinamide adenine dinucleotide - reduced => Glycerol + Nicotinamide adenine dinucleotide in the cytosol. Alcohol dehydrogenase (glycerol) (EC 1.1.1.72, 1.1.1.21), encoded by (GSB_13350-t26_1-p1 and GSB_3861-t26_1-p1) or GSB_13350-t26_1-p1 or GSB_7260-t26_1-p1.
- ATP + Glycerol => ADP + Glycerol 3-phosphate + H+ in the cytosol. Glycerol kinase (EC 2.7.1.30), encoded by GSB_8173-t26_1-p1.
- D-Allose 6-phosphate => Allulose 6-phosphate in the cytosol. Allose 6-phosphate isomerase (EC 5.3.1.6), encoded by GSB_27614-t26_1-p1.
- Maltose + Maltotriose => D-Glucose + Maltotetraose in the cytosol. Amylomaltase (maltotriose) (EC 2.4.1.25), encoded by GSB_150520-t26_1-p1.
- Maltose + Maltotetraose => D-Glucose + Maltopentaose in the cytosol. Amylomaltase (maltotetraose) (EC 2.4.1.25), encoded by GSB_150520-t26_1-p1.
- Maltopentaose + Phosphate => D-Glucose 1-phosphate + Maltotetraose in the cytosol. Maltodextrin phosphorylase (maltopentaose) (EC 2.4.1.1), encoded by GSB_6226-t26_1-p1.
- D-Glucose 1-phosphate => D-Glucose 6-phosphate in the cytosol. Phosphoglucomutase (EC 5.4.2.5, 5.4.2.2, 5.4.2.8), encoded by GSB_12220-t26_1-p1 or GSB_16069-t26_1-p1 or GSB_17254-t26_1-p1 or GSB_8822-t26_1-p1.
- Maltose + Maltopentaose => D-Glucose + Maltohexaose in the cytosol. Amylomaltase (maltopentaose) (EC 2.4.1.25), encoded by GSB_150520-t26_1-p1.
- Maltohexaose + Phosphate => D-Glucose 1-phosphate + Maltopentaose in the cytosol. Maltodextrin phosphorylase (maltohexaose) (EC 2.4.1.1), encoded by GSB_6226-t26_1-p1.
- Maltose + Maltohexaose => D-Glucose + Maltoheptaose in the cytosol. Amylomaltase (maltohexaose) (EC 2.4.1.25), encoded by GSB_150520-t26_1-p1.
- Maltoheptaose + Phosphate => D-Glucose 1-phosphate + Maltohexaose in the cytosol. Maltodextrin phosphorylase (maltoheptaose) (EC 2.4.1.1), encoded by GSB_6226-t26_1-p1.
- H+ + L-Lactaldehyde + Nicotinamide adenine dinucleotide - reduced => (S)-Propane-1,2-diol + Nicotinamide adenine dinucleotide in the cytosol. Lacaldehyde reductase (S-propane-1,2-diol forming) (EC 1.1.1.77), encoded by GSB_13350-t26_1-p1 or GSB_3861-t26_1-p1.
- Acetyl-CoA + Maltose => Acetyl-maltose + Coenzyme A in the cytosol. Maltose O-acetyltransferase (EC 2.3.1.79), encoded by GSB_153720-t26_1-p1 or GSB_154429-t26_1-p1.
- D-Mannose 1-phosphate => D-Mannose 6-phosphate in the cytosol. Phosphomannomutase (EC 5.4.2.8), encoded by GSB_151388-t26_1-p1 or GSB_16069-t26_1-p1 or GSB_17254-t26_1-p1.
- D-Mannose 6-phosphate => D-Fructose 6-phosphate in the cytosol. Mannose-6-phosphate isomerase (EC 5.3.1.8), encoded by GSB_151388-t26_1-p1.
- Alpha-D-Ribose 1-phosphate => Alpha-D-Ribose 5-phosphate in the cytosol. Phosphopentomutase (EC 5.4.2.2, 5.4.2.7), encoded by GSB_16069-t26_1-p1 or GSB_17254-t26_1-p1.
- UDPglucose => Glycogen C6H10O5 + H+ + UDP in the cytosol. Glycogen synthase  UDPGlc, encoded by GSB_104031-t26_1-p1.
- Glycogen C6H10O5 + H2O => D-Glucose in the cytosol. Glucan 1 4 alpha glucosidase, encoded by GSB_10885-t26_1-p1.
- H2O + UDPglucose => 1 4 alpha D Glucosyl n + H+ + UDP in the cytosol. Glycogen  starch  synthase, encoded by GSB_104031-t26_1-p1.
- 1 4 alpha D Glucosyl n => Glycogen C6H10O5 + H2O in the cytosol. 1 4 alpha glucan branching enzyme, encoded by GSB_15823-t26_1-p1.
- L-Glutamate + Glyoxylate => 2-Oxoglutarate + Glycine in the cytosol. Glycine transaminase (EC 2.6.1.4, 2.6.1.44), no gene assigned.